Phenylalanine metabolism in Yarrowia lipolytica CLIB122
Subsystem of blankName (SysBioChalmers/Yarrowia_Multifactor), a genome-scale metabolic model of Yarrowia lipolytica CLIB122. It holds 3 reactions and 3 genes.

1. phenylpyruvate decarboxylase (854_EXP_1)
   H+_p+1 + keto-phenylpyruvate + 2.31181 prot_Q6C9L5 -> CO2 + phenylacetaldehyde  (cytoplasm)
   Genes: YALI0D10131g

2. phenylpyruvate decarboxylase (854_EXP_2)
   H+_p+1 + keto-phenylpyruvate + 0.751488 prot_Q6CDI5 -> CO2 + phenylacetaldehyde  (cytoplasm)
   Genes: YALI0C00253g

3. phenylpyruvate decarboxylase (854_EXP_3)
   H+_p+1 + keto-phenylpyruvate + 0.568794 prot_Q6CA04 -> CO2 + phenylacetaldehyde  (cytoplasm)
   Genes: YALI0D06930g